EMBL GEMs Corynebacterium glucuronolyticum DSM 44120: genome-scale metabolic model of Corynebacterium glucuronolyticum DSM 44120
Built automatically with CarveMe from the RefSeq genome (Machado et al. 2018, PMID 30192979).

The model has 1107 reactions, 855 metabolites and 587 genes. Metabolites by compartment: cytosol 617, extracellular space 123, periplasm 115.
The model file names no subsystems; reactions are grouped by the subsystem or pathway that their identifiers have in BiGG, VMH, KEGG or MetaCyc, so a group may be only a fragment of its pathway.

Subsystems (reactions, genes):
- Exchange and demand reactions: 124, 0
- Cofactor and Prosthetic Group Biosynthesis: 99, 82
- Transport, Inner Membrane: 90, 45
- Transport: 74, 62
- Nucleotide Salvage Pathway: 66, 36
- Alternate Carbon Metabolism: 58, 50
- Cell Envelope Biosynthesis: 53, 28
- Glycerophospholipid metabolism: 45, 10
- Transport, Outer Membrane Porin: 36, 0
- Transport, extracellular: 35, 23
- Inorganic Ion Transport and Metabolism: 34, 13
- Glycolysis / Gluconeogenesis: 21, 25
- Arginine and proline metabolism: 20, 18
- Purine and Pyrimidine Biosynthesis: 20, 21
- Tyrosine, Tryptophan, and Phenylalanine Metabolism: 19, 18
- Methionine Metabolism: 17, 11
- Membrane Lipid Metabolism: 16, 4
- Folate Metabolism: 15, 10
- Valine, leucine, and isoleucine metabolism: 14, 11
- Histidine metabolism: 14, 15
- Threonine and Lysine Metabolism: 12, 15
- Oxidative Phosphorylation: 12, 19
- Citric Acid Cycle: 10, 11
- Glycine and Serine Metabolism: 10, 10
- Reactions with no subsystem: 9, 6
- Membrane Metabolism: 9, 0
- Pyruvate metabolism: 8, 8
- Pentose phosphate pathway: 8, 7
- Transport, Outer Membrane: 7, 0
- Cysteine Metabolism: 7, 9
- Alanine and Aspartate Metabolism: 7, 7
- Redox Metabolism: 7, 4
- Carbohydrates and related molecules: 5, 2
- Fatty Acid Metabolism: 5, 0
- Vitamins and Cofactor Biosynthesis: 4, 3
- Murein Recycling: 4, 1
- Methylglyoxal Metabolism: 4, 6
- Polyprenyl Metabolism: 4, 1
- Galactose metabolism: 4, 3
- Aromatic Compounds Degradation, B Ketoadipate pathway: 4, 1
- Tyrosine metabolism: 3, 2
- 4 hydroxyphenylacetate catabolism: 3, 3
- TCA cycle: 3, 3
- Purine metabolism: 3, 1
- Fatty acid activation: 3, 3
- Glyoxylate Metabolism: 3, 2
- Murein Biosynthesis: 3, 1
- Sulfur metabolism: 3, 2
- Anaplerotic Reactions: 3, 4
- Nucleotide Metabolism: 2, 2
- Starch and sucrose metabolism: 2, 3
- Pyrimidine metabolism: 2, 1
- Secondary transporters: 2, 1
- Folate biosynthesis: 2, 2
- Riboflavin metabolism: 2, 2
- Glucan Metabolism: 2, 2
- Glutamate metabolism: 2, 3
- Glycine, serine, alanine, and threonine metabolism: 2, 2
- Nitrogen metabolism: 2, 2
- Fructose and mannose metabolism: 2, 1
- Sugar Metabolism: 2, 2
- Biomass and maintenance functions: 2, 3
- Amino Acid Metabolism: 2, 4
- Gluconeogenesis: 2, 1
- Respiration: 2, 1
- Cofactor Metabolism: 2, 2
- Xylan Metabolism: 2, 2
- Aminosugars metabolism: 1, 1
- Carbohydrate Metabolism: 1, 1
- Alternate Carbon, Butanediol Metabolism: 1, 0
- IMP Biosynthesis: 1, 3
- Ubiquinone Biosynthesis: 1, 1
- Cellulose Metabolism: 1, 0
- Glycerolipid metabolism: 1, 1
- UTP/CTP de novo Synthesis: 1, 1
- Fatty Acid Degradation: 1, 2
- Fatty acid synthesis: 1, 0
- Methane metabolism: 1, 2
- Central Metabolism: 1, 3
- Glycine, serine and threonine metabolism: 1, 1
- One carbon pool by folate: 1, 1
- Glyoxylate and dicarboxylate metabolism: 1, 1
- Butanoate metabolism: 1, 1
- Energy Metabolism: 1, 0
- Channel-type facilitator: 1, 4
- Laminarine Metabolism: 1, 2
- Wood Ljungadhl Pathway: 1, 0
- Nicotinate and nicotinamide metabolism: 1, 1
- NAD Metabolism: 1, 0
- Nitrite metabolism: 1, 1
- Propanoate metabolism: 1, 1
- CoA Biosynthesis: 1, 1
- Raffinose Metabolism: 1, 2
- Nucleotides: 1, 2
- Alanine, aspartate and glutamate metabolism: 1, 0
- Oxidoreduction of electron transfer metabolites: 1, 1
- Cofactor and Prosthetic Group Metabolism: 1, 2
- Thiamine metabolism: 1, 0
- Tryptophan metabolism: 1, 1
- Aminosugar metabolism: 1, 1
- UREA CYCLE: 1, 7

Biomass reaction Biomass reaction: 0.000215957 10-Formyltetrahydrofolate + 0.497466 L-Alanine + 0.000215957 S-Adenosyl-L-methionine + 0.286451 L-Arginine + 0.233442 L-Asparagine + 0.233442 L-Aspartate + 52.4155 ATP + 0.00504062 Calcium + 0.00504062 Chloride + 0.000557809 Coenzyme A + 9.68419e-05 Co2+ + 0.129292 CTP + 0.000686609 Cu2+ + 0.0886878 L-Cysteine + 0.0253397 DATP + 0.0261638 DCTP + 0.0261638 DGTP + 0.0253397 DTTP + 0.000215957 Flavin adenine dinucleotide oxidized + 0.00650293 Fe2+ + 0.00756142 Fe3+ + 0.254849 L-Glutamine + 0.254849 L-Glutamate + 0.59329 Glycine + 0.208303 GTP + 47.0666 H2O + 0.0917461 L-Histidine + 0.281354 L-Isoleucine + 0.189029 Potassium + 0.436303 L-Leucine + 0.332324 L-Lysine + 0.148832 L-Methionine + 0.00840103 Magnesium + 0.000215957 5,10-Methylenetetrahydrofolate + 0.000669178 Mn2+ + 9.68419e-05 Menaquinol 8 + 0.00177318 Nicotinamide adenine dinucleotide + 0.000432883 Nicotinamide adenine dinucleotide phosphate + 0.179414 L-Phenylalanine + 0.214074 L-Proline + 0.000215957 Pyridoxal 5'-phosphate + 0.000215957 Riboflavin + 0.208977 L-Serine + 0.004201 Sulfate + 0.000215957 5,6,7,8-Tetrahydrofolate + 0.000215957 Thiamine diphosphate + 0.245675 L-Threonine + 0.0550478 L-Tryptophan + 0.133541 L-Tyrosine + 0.0968419 Undecaprenyl-diphospho-N-acetylmuramoyl-(N-acetylglucosamine)-L-ala-D-glu-meso-2,6-diaminopimeloyl-D-ala-D-ala + 0.139553 UTP + 0.409798 L-Valine + 0.000330231 Zinc => 52.2462 ADP + 52.2462 H+ + 52.242 Phosphate + 0.749462 Diphosphate